Starch and sucrose metabolism in Gardnerella vaginalis
Subsystem of 2702.424 (emmamglass/bacterialvaginosis_interactions), a genome-scale metabolic model of Gardnerella vaginalis. It holds 12 reactions and 14 genes.
The model file names no subsystems; reactions are grouped by the subsystem or pathway that their identifiers have in BiGG, VMH, KEGG or MetaCyc, so a group may be only a fragment of its pathway.
Identifiers like gva:HMPREF0424_1298 are KEGG genes, often of other species, which seem to stand in for this genome's matching genes.

- Glucose-1-phosphate + Amylose <=> Starch + Phosphate in the cytosol. 1,4-alpha-D-Glucan:orthophosphate alpha-D-glucosyltransferase (EC 2.4.1.1), encoded by gva:HMPREF0424_1298 or gva:HMPREF0424_1299 or gva:HMPREF0424_0610 or gvh:HMPREF9231_0306 or gvg:HMPREF0421_21227 or gva:HMPREF0424_0251 or gva:HMPREF0424_0023.
- beta-D-Glucose 1-phosphate <=> beta-D-Glucose 6-phosphate in the cytosol. beta-D-Glucose 1-phosphate 1,6-phosphomutase (EC 5.4.2.6), encoded by aarg:Aargi30884_05980 or ten:LPB136_00685.
- Brachiose + H2O <=> beta-D-Glucose + ALPHA-D-GLUCOSE in the cytosol. Isomaltose 6-alpha-D-glucanohydrolase (EC 3.2.1.10), encoded by gva:HMPREF0424_1332.
- CELB + H2O <=> 2 beta-D-Glucose in the cytosol. Cellobiose Glucohydrolase (EC 3.2.1.21), encoded by noa:BKM31_32915.
- H2O + Maltose <=> 2 ALPHA-D-GLUCOSE in the cytosol. maltose glucohydrolase (EC 3.2.1.20), encoded by gwc:GWCH70_0704.
- H2O + Sucrose <=> ALPHA-D-GLUCOSE + FRUCTOSE in the cytosol. R06088 (EC 3.2.1.20, 3.2.1.26, 3.2.1.48), encoded by gwc:GWCH70_0704.
- Cellohexaose + H2O <=> Cellopentaose + ALPHA-D-GLUCOSE in the cytosol. 1,4-beta-D-Glucan glucohydrolase (EC 3.2.1.74), no gene assigned.
- Cellopentaose + H2O <=> Cellotetraose + D-Glucose in the cytosol. 1,4-beta-D-Glucan glucohydrolase (EC 3.2.1.74), no gene assigned.
- D-Glucoside + H2O <=> ROH + D-Glucose in the cytosol. D-Glucoside glucohydrolase (EC 3.2.1.21), encoded by noa:BKM31_32915.
- Celloheptaose + H2O <=> Cellohexaose + D-Glucose in the cytosol. 1,4-beta-D-Glucan glucohydrolase (EC 3.2.1.74), no gene assigned.
- FRUCTOSE + ATP <=> ADP + H+ + 6-O-phosphonato-beta-D-fructofuranose in the cytosol. Hexokinase (EC 2.7.1.1, 2.7.1.4), encoded by gva:HMPREF0424_0462.
- Maltose <=> TRHL in the cytosol. Maltose alpha-D-glucosylmutase (EC 5.4.99.16), encoded by gva:HMPREF0424_1294.